Murein Biosynthesis in an organism or community that the file does not name
Subsystem of SRR9220185.asm1 (Gibbons-Lab/2021_microbiome_course_data), a genome-scale metabolic model of an organism or community that the file does not name. It holds 13 reactions and 6 genes.
The model file names no subsystems; reactions are grouped by the subsystem or pathway that their identifiers have in BiGG, VMH, KEGG or MetaCyc, so a group may be only a fragment of its pathway.

reaction | equation | compartment | EC | gene rule | PMID
N-Acetylneuraminate pyruvate-lyase | N-Acetyl-D-mannosamine + H2O + Phosphoenolpyruvate ⇌ N-Acetylneuraminate + Phosphate | cytosol | 2.5.1.56 | - | -
Murein D,D-carboxypeptidase (murein5p3p) (periplasm) | H2O + Two linked disacharide pentapeptide and tripeptide murein units (uncrosslinked, middle of chain) → D-Alanine + Two linked disacharide tetrapeptide and tripeptide murein units (uncrosslinked, middle of chain) | periplasm | 3.4.16.4 | k141_167_35 | -
Murein L,D-carboxypeptidase (murein4p3p) (periplasm) | H2O + Two linked disacharide tetrapeptide and tripeptide murein units (uncrosslinked, middle of chain) → D-Alanine + Two linked disacharide tripeptide murein units (uncrosslinked, middle of chain) | periplasm | 3.4.17.13 | - | -
Murein polymerizing transglycosylase | 2 Undecaprenyl-diphospho-N-acetylmuramoyl-(N-acetylglucosamine)-L-ala-D-glu-meso-2,6-diaminopimeloyl-D-ala-D-ala [cytosol] → 2 H+ [cytosol] + Two linked disacharide pentapeptide murein units (uncrosslinked, middle of chain) [periplasm] + 2 Undecaprenyl diphosphate [cytosol] | several | - | k141_16_10 or k141_20_43 or k141_25_46 or (k141_16_10 and k141_25_46) or (k141_20_43 and k141_25_46) | -
Murein crosslinking transpeptidase 1A:(A2pm->D-ala) (periplasm) | Two linked disacharide pentapeptide murein units (uncrosslinked, middle of chain) → D-Alanine + Two disacharide linked murein units, pentapeptide crosslinked tetrapeptide (A2pm->D-ala) (middle of chain) | periplasm | - | k141_115_63 or k141_116_13 or k141_16_10 or k141_20_43 or (k141_115_63 and k141_116_13 and k141_16_10) or (k141_115_63 and k141_116_13 and k141_20_43) | -
Murein D,D-carboxypeptidase (murein5px4p) (periplasm) | H2O + Two disacharide linked murein units, pentapeptide crosslinked tetrapeptide (A2pm->D-ala) (middle of chain) → D-Alanine + Two disacharide linked murein units, tetrapeptide corsslinked tetrapeptide (A2pm->D-ala) (middle of chain) | periplasm | 3.4.16.4 | k141_167_35 | -
Murein crosslinking transpeptidase 1B:(A2pm->A2pm) (periplasm) | Two linked disacharide pentapeptide murein units (uncrosslinked, middle of chain) → D-Alanyl-D-alanine + Two disacharide linked murein units, pentapeptide corsslinked tripeptide (A2pm->A2pm) (middle of chain) | periplasm | - | k141_115_63 or k141_16_10 or k141_20_43 | -
Murein D,D-carboxypeptidase (murein5p5p) (periplasm) | H2O + Two linked disacharide pentapeptide murein units (uncrosslinked, middle of chain) → D-Alanine + Two linked disacharide pentapeptide and tetrapeptide murein units (uncrosslinked, middle of chain) | periplasm | 3.4.16.4 | k141_167_35 | -
Murein D,D-carboxypeptidase (murein5p4p) (periplasm) | H2O + Two linked disacharide pentapeptide and tetrapeptide murein units (uncrosslinked, middle of chain) → D-Alanine + Two linked disacharide tetrapeptide murein units (uncrosslinked, middle of chain) | periplasm | 3.4.16.4 | k141_167_35 | -
Murein L,D-carboxypeptidase (murein4p4p) (periplasm) | H2O + Two linked disacharide tetrapeptide murein units (uncrosslinked, middle of chain) → D-Alanine + Two linked disacharide tetrapeptide and tripeptide murein units (uncrosslinked, middle of chain) | periplasm | 3.4.17.13 | - | -
Murein polymerizing transglycosylase 2 (three linked units) | Two linked disacharide pentapeptide murein units (uncrosslinked, middle of chain) [periplasm] + Undecaprenyl-diphospho-N-acetylmuramoyl-(N-acetylglucosamine)-L-ala-D-glu-meso-2,6-diaminopimeloyl-D-ala-D-ala [cytosol] → H+ [cytosol] + Three linked disacharide pentapeptide murein units (uncrosslinked, middle of chain) [periplasm] + Undecaprenyl diphosphate [cytosol] | several | - | k141_16_10 or k141_20_43 or k141_25_46 or (k141_16_10 and k141_25_46) or (k141_20_43 and k141_25_46) | -
Murein crosslinking transpeptidase 1A:(A2pm->D-ala) (periplasm) | Three linked disacharide pentapeptide murein units (uncrosslinked, middle of chain) → 2 D-Alanine + Three disacharide linked murein units (pentapeptide crosslinked tetrapeptide (A2pm->D-ala) tetrapeptide corsslinked tetrapeptide (A2pm->D-ala)) (middle of chain) | periplasm | - | k141_115_63 or k141_116_13 or k141_16_10 or k141_20_43 or (k141_115_63 and k141_116_13 and k141_16_10) or (k141_115_63 and k141_116_13 and k141_20_43) | -
Murein D,D-carboxypeptidase (murein5px4px4p) (periplasm) | H2O + Three disacharide linked murein units (pentapeptide crosslinked tetrapeptide (A2pm->D-ala) tetrapeptide corsslinked tetrapeptide (A2pm->D-ala)) (middle of chain) → D-Alanine + Three disacharide linked murein units (tetrapeptide crosslinked tetrapeptide (A2pm->D-ala) & tetrapeptide corsslinked tetrapeptide (A2pm->D-ala)) (middle of chain) | periplasm | 3.4.16.4 | k141_167_35 | -